Carbon fixation in photosynthetic organisms - Citrobacter sp. FDAARGOS_156
KEGG pathway cif00710
Organism: Citrobacter sp. FDAARGOS_156 (Prokaryotes > Bacteria > Enterobacteria > Citrobacter)
The steps and any description are KEGG's general ones. This genome's genes are matched to them by orthology.
Class: Metabolism > Energy metabolism

CAM (Crassulacean acid metabolism), dark (module M00168, complete in this genome):
(1) Phosphoenolpyruvate + CO2 => Oxaloacetate. Orthophosphate + Oxaloacetate <=> H2O + Phosphoenolpyruvate + CO2 (R00345, EC 4.1.1.31). Catalysed by phosphoenolpyruvate carboxylase: AL515_02410.
(2) Oxaloacetate => (S)-Malate. (S)-Malate + NAD+ <=> Oxaloacetate + NADH + H+ (R00342, EC 1.1.1.37). Catalysed by malate dehydrogenase: AL515_20985.

Reductive pentose phosphate cycle (Calvin cycle) (module M00165, partly present):
(1) CO2 + D-Ribulose 1,5-bisphosphate => 3-Phospho-D-glycerate. Reaction R00024. No gene is listed for this step.
(2) 3-Phospho-D-glycerate => 3-Phospho-D-glyceroyl phosphate. ATP + 3-Phospho-D-glycerate <=> ADP + 3-Phospho-D-glyceroyl phosphate (R01512, EC 2.7.2.3). Catalysed by phosphoglycerate kinase: AL515_19190.
(3) 3-Phospho-D-glyceroyl phosphate => D-Glyceraldehyde 3-phosphate. D-Glyceraldehyde 3-phosphate + Orthophosphate + NAD+ <=> 3-Phospho-D-glyceroyl phosphate + NADH + H+ (R01061, EC 1.2.1.12). Catalysed by glyceraldehyde 3-phosphate dehydrogenase (phosphorylating): AL515_10570, gap (AL515_12670).
(4) D-Glyceraldehyde 3-phosphate <=> Glycerone phosphate (R01015, EC 5.3.1.1). Catalysed by triosephosphate isomerase (TIM): AL515_02250.
(5) D-Glyceraldehyde 3-phosphate + Glycerone phosphate => D-Fructose 1,6-bisphosphate. D-Fructose 1,6-bisphosphate <=> Glycerone phosphate + D-Glyceraldehyde 3-phosphate (R01068, EC 4.1.2.13). Catalysed by fructose-bisphosphate aldolase, class II: AL515_00920, AL515_00925, AL515_03150, AL515_19185; fructose-bisphosphate aldolase, class I: AL515_14980.
(6) D-Fructose 1,6-bisphosphate => D-Fructose 6-phosphate. D-Fructose 1,6-bisphosphate + H2O <=> D-Fructose 6-phosphate + Orthophosphate (R00762, EC 3.1.3.11). Catalysed by fructose-1,6-bisphosphatase II: glpX (AL515_02270); fructose-1,6-bisphosphatase I: AL515_04020.
(7) D-Fructose 6-phosphate + D-Glyceraldehyde 3-phosphate <=> D-Erythrose 4-phosphate + D-Xylulose 5-phosphate (R01067, EC 2.2.1.1). Catalysed by transketolase: AL515_07535, AL515_07540, tkt (AL515_16805), tkt (AL515_19225).
(8) D-Erythrose 4-phosphate + Glycerone phosphate => Sedoheptulose 1,7-bisphosphate. Sedoheptulose 1,7-bisphosphate <=> Glycerone phosphate + D-Erythrose 4-phosphate (R01829, EC 4.1.2.13). Catalysed by fructose-bisphosphate aldolase, class II: AL515_00920, AL515_00925, AL515_03150, AL515_19185; fructose-bisphosphate aldolase, class I: AL515_14980.
(9) From the product of step 7: D-Erythrose 4-phosphate + D-Fructose 6-phosphate => Sedoheptulose 7-phosphate + D-Glyceraldehyde 3-phosphate. Sedoheptulose 7-phosphate + D-Glyceraldehyde 3-phosphate <=> D-Erythrose 4-phosphate + D-Fructose 6-phosphate (R08575, EC 2.2.1.2). Catalysed by transaldolase: tal (AL515_04845).
(10) From the product of step 8: Sedoheptulose 1,7-bisphosphate => Sedoheptulose 7-phosphate. Reaction R01845. No gene is listed for this step.
(11) Sedoheptulose 7-phosphate + D-Glyceraldehyde 3-phosphate <=> D-Ribose 5-phosphate + D-Xylulose 5-phosphate (R01641, EC 2.2.1.1). Catalysed by transketolase: AL515_07535, AL515_07540, tkt.
(12) D-Ribose 5-phosphate <=> D-Ribulose 5-phosphate (R01056, EC 5.3.1.6). Catalysed by ribose 5-phosphate isomerase A: AL515_19110.
(13) From the product of step 11: D-Xylulose 5-phosphate => D-Ribulose 5-phosphate. D-Ribulose 5-phosphate <=> D-Xylulose 5-phosphate (R01529, EC 5.1.3.1). Catalysed by ribulose-phosphate 3-epimerase: AL515_21610.
(14) D-Ribulose 5-phosphate => D-Ribulose 1,5-bisphosphate. ATP + D-Ribulose 5-phosphate <=> ADP + D-Ribulose 1,5-bisphosphate (R01523, EC 2.7.1.19). Catalysed by phosphoribulokinase: AL515_21535.

Further reactions:
* Oxaloacetate => Phosphoenolpyruvate. ATP + Oxaloacetate <=> ADP + Phosphoenolpyruvate + CO2 (R00341, EC 4.1.1.49). Catalysed by phosphoenolpyruvate carboxykinase (ATP): pckA (AL515_21690).
* (S)-Malate <=> Pyruvate + CO2. (S)-Malate + NADP+ <=> Pyruvate + CO2 + NADPH + H+ (R00216, EC 1.1.1.40). Catalysed by malate dehydrogenase (oxaloacetate-decarboxylating)(NADP+): AL515_16800.

Modules complete in this genome:
* CAM (Crassulacean acid metabolism), dark (M00168)
